tRNA metabolism in Saccharomyces cerevisiae S288C
Subsystem of The Consensus Genome-Scale Metabolic Model of Yeast (hongzhonglu/digital_cell_course), a genome-scale metabolic model of Saccharomyces cerevisiae S288C. It holds 24 reactions and 26 genes.

reaction | equation | compartment | EC | gene rule | PMID
alanyl-tRNA synthetase | ATP + L-alanine + tRNA(Ala) => Ala-tRNA(Ala) + AMP + diphosphate | cytoplasm | 6.1.1.7 | ALA1 [YOR335C] | 7761427
arginyl-tRNA synthetase | ATP + L-arginine + tRNA(Arg) => AMP + Arg-tRNA(Arg) + diphosphate | cytoplasm | 6.1.1.19 | YDR341C | -
Asparaginyl-tRNA synthetase | ATP + L-asparagine + tRNA(Asn) => AMP + Asn-tRNA(Asn) + diphosphate | cytoplasm | 6.1.1.22 | DED81 [YHR019C] | 9605503
asparaginyl-tRNA synthetase, miotchondrial | ATP + L-asparagine + tRNA(Asn) => AMP + Asn-tRNA(Asn) + diphosphate | mitochondrion | 6.1.1.22 | SLM5 [YCR024C] | 9605503
Aspartyl-tRNA synthetase | ATP + L-aspartate + tRNA(Asp) => AMP + Asp-tRNA(Asp) + diphosphate | cytoplasm | 6.1.1.12 | DPS1 [YLL018C] | 3902099
Aspartyl-tRNA synthetase | ATP + L-aspartate + tRNA(Asp) => AMP + Asp-tRNA(Asp) + diphosphate | mitochondrion | 6.1.1.12 | MSD1 [YPL104W] | 2668951
cysteinyl-tRNA synthetase | ATP + L-cysteine + tRNA(Cys) => AMP + Cys-tRNA(Cys) + diphosphate | cytoplasm | 6.1.1.16 | CRS1 [YNL247W] | 9523015
glutaminyl-tRNA synthetase | ATP + L-glutamine + tRNA(Gln) => AMP + diphosphate + Gln-tRNA(Gln) | cytoplasm | 6.1.1.18 | GLN4 [YOR168W] | 2991203
glutamyl-tRNA synthetase | ATP + L-glutamate + tRNA(Glu) => AMP + diphosphate + Glu-tRNA(Glu) | cytoplasm | 6.1.1.17 | GUS1 [YGL245W] | -
glycyl-tRNA synthetase | ATP + L-glycine + tRNA(Gly) => AMP + diphosphate + Gly-tRNA(Gly) | cytoplasm | 6.1.1.14 | GRS1 [YBR121C] or GRS2 [YPR081C] | 10874035
histidyl-tRNA synthetase | ATP + L-histidine + tRNA(His) => AMP + diphosphate + His-tRNA(His) | cytoplasm | 6.1.1.21 | HTS1 [YPR033C] | 1459448
isoleucyl-tRNA synthetase | ATP + L-isoleucine + tRNA(Ile) => AMP + diphosphate + Ile-tRNA(Ile) | cytoplasm | 6.1.1.5 | ILS1 [YBL076C] | 7619074
leucyl-tRNA synthetase | ATP + L-leucine + tRNA(Leu) => AMP + diphosphate + Leu-tRNA(Leu) | cytoplasm | 6.1.1.4 | CDC60 [YPL160W] | 9742237
lysyl-tRNA synthetase | ATP + L-lysine + tRNA(Lys) => AMP + diphosphate + Lys-tRNA(Lys) | cytoplasm | 6.1.1.6 | KRS1 [YDR037W] | 2903861
lysyl-tRNA synthetase | ATP + L-lysine + tRNA(Lys) => AMP + diphosphate + Lys-tRNA(Lys) | mitochondrion | 6.1.1.6 | MSK1 [YNL073W] | 2016746
methionyl-tRNA synthetase | ATP + L-methionine + tRNA(Met) => AMP + diphosphate + Met-tRNA(Met) | cytoplasm | 6.1.1.10 | MES1 [YGR264C] | 6304034
phenylalanyl-tRNA synthetase | ATP + L-phenylalanine + tRNA(Phe) => AMP + diphosphate + Phe-tRNA(Phe) | cytoplasm | 6.1.1.20 | FRS2 [YFL022C] and FRS1 [YLR060W] | 3049607
prolyl-tRNA synthetase | ATP + L-proline + tRNA(Pro) => AMP + diphosphate + Pro-tRNA(Pro) | cytoplasm | 6.1.1.15 | YHR020W | -
seryl-tRNA synthetase | ATP + L-serine + tRNA(Ser) => AMP + diphosphate + Ser-tRNA(Ser) | cytoplasm | 6.1.1.11 | SES1 [YDR023W] or DIA4 [YHR011W] | 3031581
threonyl-tRNA synthetase | ATP + L-threonine + tRNA(Thr) => AMP + diphosphate + Thr-tRNA(Thr) | cytoplasm | 6.1.1.3 | THS1 [YIL078W] | 2995918
tryptophanyl-tRNA synthetase | ATP + L-tryptophan + tRNA(Trp) => AMP + diphosphate + Trp-tRNA(Trp) | cytoplasm | 6.1.1.2 | WRS1 [YOL097C] | 9046085
tyrosyl-tRNA synthetase | ATP + L-tyrosine + tRNA(Tyr) => AMP + diphosphate + Tyr-tRNA(Tyr) | cytoplasm | 6.1.1.1 | TYS1 [YGR185C] | 8509419
valyl-tRNA synthetase | ATP + L-valine + tRNA(Val) => AMP + diphosphate + Val-tRNA(Val) | cytoplasm | 6.1.1.9 | VAS1 [YGR094W] | 3294828
valyl-tRNA synthetase | ATP + L-valine + tRNA(Val) => AMP + diphosphate + Val-tRNA(Val) | mitochondrion | 6.1.1.9 | VAS1 [YGR094W] | 3294828